One subsystem of SRR9274953.asm1 (Gibbons-Lab/2021_microbiome_course_data), a genome-scale metabolic model of an organism or community that the file does not name: 28 reactions and 33 genes.
The model file names no subsystems; reactions are grouped by the subsystem or pathway that their identifiers have in BiGG, VMH, KEGG or MetaCyc, so a group may be only a fragment of its pathway.

1. Adenylosuccinate synthase, EC 6.3.4.4
   L-Aspartate + GTP + IMP => N6-(1,2-Dicarboxyethyl)-AMP + GDP + 2 H+ + Phosphate  (cytosol)
   Genes: k141_952_72

2. Adenylsuccinate lyase, EC 4.3.2.2
   N6-(1,2-Dicarboxyethyl)-AMP <=> AMP + Fumarate  (cytosol)
   Genes: k141_473_82 or k141_855_50

3. Adenylosuccinate lyase, EC 4.3.2.2
   (S)-2-[5-Amino-1-(5-phospho-D-ribosyl)imidazole-4-carboxamido]succinate <=> 5-Amino-1-(5-Phospho-D-ribosyl)imidazole-4-carboxamide + Fumarate  (cytosol)
   Genes: k141_473_82 or k141_855_50

4. Phosphoribosylaminoimidazolecarboxamide formyltransferase, EC 2.1.2.3
   10-Formyltetrahydrofolate + 5-Amino-1-(5-Phospho-D-ribosyl)imidazole-4-carboxamide <=> 5-Formamido-1-(5-phospho-D-ribosyl)imidazole-4-carboxamide + 5,6,7,8-Tetrahydrofolate  (cytosol)
   Genes: k141_836_9

5. IMP cyclohydrolase, EC 2.1.2.3, 3.5.4.10
   H2O + IMP <=> 5-Formamido-1-(5-phospho-D-ribosyl)imidazole-4-carboxamide  (cytosol)
   Genes: k141_836_9

6. Phosphoribosylglycinamide formyltransferase, EC 2.1.2.2
   10-Formyltetrahydrofolate + N1-(5-Phospho-D-ribosyl)glycinamide <=> N2-Formyl-N1-(5-phospho-D-ribosyl)glycinamide + H+ + 5,6,7,8-Tetrahydrofolate  (cytosol)
   Genes: k141_473_125 or k141_473_144

7. Phosphoribosylformylglycinamidine synthase, EC 6.3.5.3
   ATP + N2-Formyl-N1-(5-phospho-D-ribosyl)glycinamide + L-Glutamine + H2O => ADP + 2-(Formamido)-N1-(5-phospho-D-ribosyl)acetamidine + L-Glutamate + 2 H+ + Phosphate  (cytosol)
   Genes: k141_473_127

8. Phosphoribosylaminoimidazole synthase, EC 6.3.3.1
   ATP + 2-(Formamido)-N1-(5-phospho-D-ribosyl)acetamidine => ADP + 5-amino-1-(5-phospho-D-ribosyl)imidazole + H+ + Phosphate  (cytosol)
   Genes: k141_473_143 or k141_473_144

9. Phosphoribosylaminoimidazole carboxylase, EC 6.3.4.18
   5-amino-1-(5-phospho-D-ribosyl)imidazole + ATP + Bicarbonate => 5-phosphoribosyl-5-carboxyaminoimidazole + ADP + H+ + Phosphate  (cytosol)
   Genes: k141_473_150 or k141_473_151

10. Phosphoribosylaminoimidazole carboxylase (mutase rxn), EC 5.4.99.18
   5-amino-1-(5-phospho-D-ribosyl)imidazole-4-carboxylate <=> 5-phosphoribosyl-5-carboxyaminoimidazole  (cytosol)
   Genes: k141_473_151

11. Fumarate dependent DHORD, EC 1.3.98.1
   (S)-Dihydroorotate + Fumarate => Orotate + Succinate  (cytosol)
   Genes: k141_427_16

12. Orotate phosphoribosyltransferase, EC 2.4.2.10
   Orotidine 5'-phosphate + Diphosphate <=> Orotate + 5-Phospho-alpha-D-ribose 1-diphosphate  (cytosol)
   Genes: k141_1026_11 or k141_836_13

13. Glutamine phosphoribosyldiphosphate amidotransferase, EC 2.4.2.14
   L-Glutamine + H2O + 5-Phospho-alpha-D-ribose 1-diphosphate => L-Glutamate + Diphosphate + 5-Phospho-beta-D-ribosylamine  (cytosol)
   Genes: k141_473_142

14. Phosphoribosylglycinamide synthase, EC 6.3.4.13
   ATP + Glycine + 5-Phospho-beta-D-ribosylamine <=> ADP + N1-(5-Phospho-D-ribosyl)glycinamide + H+ + Phosphate  (cytosol)
   Genes: k141_473_144

15. GAR transformylase-T, EC 2.1.2.-
   ATP + Formate + N1-(5-Phospho-D-ribosyl)glycinamide => ADP + N2-Formyl-N1-(5-phospho-D-ribosyl)glycinamide + H+ + Phosphate  (cytosol)
   Genes: k141_473_125

16. Aspartate carbamoyltransferase, EC 2.1.3.2
   L-Aspartate + Carbamoyl phosphate => N-Carbamoyl-L-aspartate + H+ + Phosphate  (cytosol)
   Genes: k141_1026_5 or k141_600_58 or (k141_1026_5 and k141_1026_6)

17. Dihydroorotase, EC 3.5.2.3
   (S)-Dihydroorotate + H2O <=> N-Carbamoyl-L-aspartate + H+  (cytosol)
   Genes: k141_1026_5 or k141_1026_7

18. CTP synthase (glutamine), EC 6.3.4.2
   ATP + L-Glutamine + H2O + UTP => ADP + CTP + L-Glutamate + 2 H+ + Phosphate  (cytosol)
   Genes: k141_943_27

19. Dihydoorotic acid dehydrogenase (quinone8)
   (S)-Dihydroorotate + Ubiquinone-8 => Orotate + Ubiquinol-8  (cytosol)
   Genes: k141_1026_10 or k141_427_16

20. Dihydroorotic acid (menaquinone-8)
   (S)-Dihydroorotate + Menaquinone 8 => Menaquinol 8 + Orotate  (cytosol)
   Genes: k141_1026_10 or k141_427_16 or (k141_1026_10 and k141_1026_9)

21. Dihydoorotic acid dehydrogenase  irreversible, EC 1.3.99.11
   (S)-Dihydroorotate + O2 => Hydrogen peroxide + Orotate  (cytosol)
   Genes: k141_1026_10 and k141_1026_9

22. IMP dehydrogenase, EC 1.1.1.205
   H2O + IMP + Nicotinamide adenine dinucleotide => H+ + Nicotinamide adenine dinucleotide - reduced + Xanthosine 5'-phosphate  (cytosol)
   Genes: k141_298_101 or k141_503_3 or k141_660_1 or (k141_298_101 and k141_660_1)

23. GMP synthase, EC 6.3.5.2
   ATP + Ammonium + Xanthosine 5'-phosphate => AMP + GMP + 2 H+ + Diphosphate  (cytosol)
   Genes: k141_756_4 or k141_822_16

24. Guanylate kinase  GMPdATP, EC 2.7.4.8
   DATP + GMP <=> DADP + GDP  (cytosol)
   Genes: k141_600_56

25. GMP synthase, EC 6.3.5.2
   ATP + L-Glutamine + H2O + Xanthosine 5'-phosphate => AMP + L-Glutamate + GMP + 2 H+ + Diphosphate  (cytosol)
   Genes: k141_756_4 or k141_822_16

26. Orotidine-5'-phosphate decarboxylase, EC 4.1.1.23
   H+ + Orotidine 5'-phosphate => CO2 + UMP  (cytosol)
   Genes: k141_1026_11 or k141_1026_8

27. Phosphoribosylaminoimidazolesuccinocarboxamide synthase, EC 6.3.2.6
   5-amino-1-(5-phospho-D-ribosyl)imidazole-4-carboxylate + L-Aspartate + ATP => (S)-2-[5-Amino-1-(5-phospho-D-ribosyl)imidazole-4-carboxamido]succinate + ADP + H+ + Phosphate  (cytosol)
   Genes: k141_473_126

28. YUMP synthetase
   Alpha-D-Ribose 5-phosphate + Uracil <=> H2O + Pseudouridine 5 phosphate  (cytosol)
   Genes: k141_473_208 or k141_836_6 or k141_94_2 or (k141_600_5 and k141_836_6)

Subsystem: Purine and Pyrimidine Biosynthesis